One subsystem of GCA_000012845.1 (dienerlab/2026_strain_course), a genome-scale metabolic model of an organism or community that the file does not name: 6 reactions and 2 genes.

1. D-mannose-6-phosphate aldose-ketose-isomerase, EC 5.3.1.8
   D-mannose-6-phosphate <-> D-fructose-6-phosphate  (cytosol)

2. Cellobiose 2-epimerase, EC 5.1.3.11
   CELB <-> D-Glucosyl-D-mannose  (cytosol)
   Genes: CP000140_1_58

3. Cellobiose 2-epimerase, EC 5.1.3.11
   alpha-Cellobiose <-> D-Glucosyl-D-mannose  (cytosol)
   Genes: CP000140_1_58

4. Cellobiose 2-epimerase, EC 5.1.3.11
   beta-Cellobiose <-> D-Glucosyl-D-mannose  (cytosol)
   Genes: CP000140_1_58

5. D-Mannose 6-phosphate 1,6-phosphomutase, EC 5.4.2.8
   D-mannose-6-phosphate <-> D-Mannose1-phosphate  (cytosol)
   Genes: CP000140_1_2129

6. D-mannose-6-phosphate aldose-ketose-isomerase, EC 5.3.1.8
   D-mannose-6-phosphate <-> 6-O-phosphonato-beta-D-fructofuranose  (cytosol)

Genes: CP000140_1_58, CP000140_1_2129

Subsystem: beta-(1,4)-mannan degradation